# Fatty acid metabolism - Treponema brennaborense
KEGG pathway tbe01212
Organism: Treponema brennaborense (Prokaryotes > Bacteria > Spirochaetota > Treponema)
The steps and any description are KEGG's general ones. This genome's genes are matched to them by orthology.
Only part of this genome's gene assignments is listed here.
Class: Pathway map

## Fatty acid biosynthesis, elongation (module M00083, complete in this genome)
Step 1: Acetyl-[acyl-carrier protein] + Malonyl-[acyl-carrier protein] => Acetoacetyl-[acp]. Acetyl-[acyl-carrier protein] + Malonyl-[acyl-carrier protein] <=> Acetoacetyl-[acp] + CO2 + Acyl-carrier protein (R04355, EC 2.3.1.179). Catalysed by 3-oxoacyl-[acyl-carrier-protein] synthase II: Trebr_0697, Trebr_2153.
Step 2: Acetoacetyl-[acp] => (3R)-3-Hydroxybutanoyl-[acyl-carrier protein]. (3R)-3-Hydroxybutanoyl-[acyl-carrier protein] + NADP+ <=> Acetoacetyl-[acp] + NADPH + H+ (R04533, EC 1.1.1.100). Catalysed by 3-oxoacyl-[acyl-carrier protein] reductase: Trebr_0696, Trebr_1562.
Step 3: (3R)-3-Hydroxybutanoyl-[acyl-carrier protein] => But-2-enoyl-[acyl-carrier protein]. (3R)-3-Hydroxybutanoyl-[acyl-carrier protein] <=> But-2-enoyl-[acyl-carrier protein] + H2O (R04428, EC 4.2.1.59). Catalysed by 3-hydroxyacyl-[acyl-carrier-protein] dehydratase: Trebr_0698.
Step 4: But-2-enoyl-[acyl-carrier protein] => Butyryl-[acp]. Butyryl-[acp] + NAD+ <=> But-2-enoyl-[acyl-carrier protein] + NADH + H+ (R04429, EC 1.3.1.9). Catalysed by enoyl-[acyl-carrier protein] reductase / trans-2-enoyl-CoA reductase (NAD+): Trebr_2152.
Step 5: Butyryl-[acp] + Malonyl-[acyl-carrier protein] => 3-Oxohexanoyl-[acp]. Butyryl-[acp] + Malonyl-[acyl-carrier protein] <=> 3-Oxohexanoyl-[acp] + CO2 + Acyl-carrier protein (R04952, EC 2.3.1.179). Catalysed by 3-oxoacyl-[acyl-carrier-protein] synthase II: Trebr_0697, Trebr_2153.
Step 6: 3-Oxohexanoyl-[acp] => (3R)-3-Hydroxyhexanoyl-[acyl-carrier protein]. (3R)-3-Hydroxyhexanoyl-[acyl-carrier protein] + NADP+ <=> 3-Oxohexanoyl-[acp] + NADPH + H+ (R04953, EC 1.1.1.100). Catalysed by 3-oxoacyl-[acyl-carrier protein] reductase: Trebr_0696, Trebr_1562.
Step 7: (3R)-3-Hydroxyhexanoyl-[acyl-carrier protein] => trans-Hex-2-enoyl-[acp]. (3R)-3-Hydroxyhexanoyl-[acyl-carrier protein] <=> trans-Hex-2-enoyl-[acp] + H2O (R04954, EC 4.2.1.59). Catalysed by 3-hydroxyacyl-[acyl-carrier-protein] dehydratase: Trebr_0698.
Step 8: trans-Hex-2-enoyl-[acp] => Hexanoyl-[acp]. Hexanoyl-[acp] + NAD+ <=> trans-Hex-2-enoyl-[acp] + NADH + H+ (R04955, EC 1.3.1.9). Catalysed by enoyl-[acyl-carrier protein] reductase / trans-2-enoyl-CoA reductase (NAD+): Trebr_2152.
Step 9: Hexanoyl-[acp] + Malonyl-[acyl-carrier protein] => 3-Oxooctanoyl-[acp]. Hexanoyl-[acp] + Malonyl-[acyl-carrier protein] <=> 3-Oxooctanoyl-[acp] + CO2 + Acyl-carrier protein (R04957, EC 2.3.1.179). Catalysed by 3-oxoacyl-[acyl-carrier-protein] synthase II: Trebr_0697, Trebr_2153.
Step 10: 3-Oxooctanoyl-[acp] => (3R)-3-Hydroxyoctanoyl-[acyl-carrier protein]. (3R)-3-Hydroxyoctanoyl-[acyl-carrier protein] + NADP+ <=> 3-Oxooctanoyl-[acp] + NADPH + H+ (R04536, EC 1.1.1.100). Catalysed by 3-oxoacyl-[acyl-carrier protein] reductase: Trebr_0696, Trebr_1562.
Step 11: (3R)-3-Hydroxyoctanoyl-[acyl-carrier protein] => trans-Oct-2-enoyl-[acp]. (3R)-3-Hydroxyoctanoyl-[acyl-carrier protein] <=> trans-Oct-2-enoyl-[acp] + H2O (R04537, EC 4.2.1.59). Catalysed by 3-hydroxyacyl-[acyl-carrier-protein] dehydratase: Trebr_0698.
Step 12: trans-Oct-2-enoyl-[acp] => Octanoyl-[acp]. Octanoyl-[acp] + NAD+ <=> trans-Oct-2-enoyl-[acp] + NADH + H+ (R04958, EC 1.3.1.9). Catalysed by enoyl-[acyl-carrier protein] reductase / trans-2-enoyl-CoA reductase (NAD+): Trebr_2152.
Step 13: Octanoyl-[acp] + Malonyl-[acyl-carrier protein] => 3-Oxodecanoyl-[acp]. Octanoyl-[acp] + Malonyl-[acyl-carrier protein] <=> 3-Oxodecanoyl-[acp] + CO2 + Acyl-carrier protein (R04960, EC 2.3.1.179). Catalysed by 3-oxoacyl-[acyl-carrier-protein] synthase II: Trebr_0697, Trebr_2153.
Step 14: 3-Oxodecanoyl-[acp] => (3R)-3-Hydroxydecanoyl-[acyl-carrier protein]. (3R)-3-Hydroxydecanoyl-[acyl-carrier protein] + NADP+ <=> 3-Oxodecanoyl-[acp] + NADPH (R04534, EC 1.1.1.100). Catalysed by 3-oxoacyl-[acyl-carrier protein] reductase: Trebr_0696, Trebr_1562.
Step 15: (3R)-3-Hydroxydecanoyl-[acyl-carrier protein] => trans-Dec-2-enoyl-[acp]. (3R)-3-Hydroxydecanoyl-[acyl-carrier protein] <=> trans-Dec-2-enoyl-[acp] + H2O (R04535, EC 4.2.1.59). Catalysed by 3-hydroxyacyl-[acyl-carrier-protein] dehydratase: Trebr_0698.
Step 16: trans-Dec-2-enoyl-[acp] => Decanoyl-[acp]. Decanoyl-[acp] + NAD+ <=> trans-Dec-2-enoyl-[acp] + NADH + H+ (R04961, EC 1.3.1.9). Catalysed by enoyl-[acyl-carrier protein] reductase / trans-2-enoyl-CoA reductase (NAD+): Trebr_2152.
Step 17: Decanoyl-[acp] + Malonyl-[acyl-carrier protein] => 3-Oxododecanoyl-[acp]. Decanoyl-[acp] + Malonyl-[acyl-carrier protein] <=> 3-Oxododecanoyl-[acp] + CO2 + Acyl-carrier protein (R04963, EC 2.3.1.179). Catalysed by 3-oxoacyl-[acyl-carrier-protein] synthase II: Trebr_0697, Trebr_2153.
Step 18: 3-Oxododecanoyl-[acp] => (3R)-3-Hydroxydodecanoyl-[acyl-carrier protein]. (3R)-3-Hydroxydodecanoyl-[acyl-carrier protein] + NADP+ <=> 3-Oxododecanoyl-[acp] + NADPH + H+ (R04964, EC 1.1.1.100). Catalysed by 3-oxoacyl-[acyl-carrier protein] reductase: Trebr_0696, Trebr_1562.
Step 19: (3R)-3-Hydroxydodecanoyl-[acyl-carrier protein] => trans-Dodec-2-enoyl-[acp]. (3R)-3-Hydroxydodecanoyl-[acyl-carrier protein] <=> trans-Dodec-2-enoyl-[acp] + H2O (R04965, EC 4.2.1.59). Catalysed by 3-hydroxyacyl-[acyl-carrier-protein] dehydratase: Trebr_0698.
Step 20: trans-Dodec-2-enoyl-[acp] => Dodecanoyl-[acyl-carrier protein]. Dodecanoyl-[acyl-carrier protein] + NAD+ <=> trans-Dodec-2-enoyl-[acp] + NADH + H+ (R04724, EC 1.3.1.9). Catalysed by enoyl-[acyl-carrier protein] reductase / trans-2-enoyl-CoA reductase (NAD+): Trebr_2152.
Step 21: Dodecanoyl-[acyl-carrier protein] + Malonyl-[acyl-carrier protein] => 3-Oxotetradecanoyl-[acp]. Dodecanoyl-[acyl-carrier protein] + Malonyl-[acyl-carrier protein] <=> 3-Oxotetradecanoyl-[acp] + CO2 + Acyl-carrier protein (R04726, EC 2.3.1.179). Catalysed by 3-oxoacyl-[acyl-carrier-protein] synthase II: Trebr_0697, Trebr_2153.
Step 22: 3-Oxotetradecanoyl-[acp] => (3R)-3-Hydroxytetradecanoyl-[acyl-carrier protein]. (3R)-3-Hydroxytetradecanoyl-[acyl-carrier protein] + NADP+ <=> 3-Oxotetradecanoyl-[acp] + NADPH + H+ (R04566, EC 1.1.1.100). Catalysed by 3-oxoacyl-[acyl-carrier protein] reductase: Trebr_0696, Trebr_1562.
Step 23: (3R)-3-Hydroxytetradecanoyl-[acyl-carrier protein] => trans-Tetradec-2-enoyl-[acp]. (3R)-3-Hydroxytetradecanoyl-[acyl-carrier protein] <=> trans-Tetradec-2-enoyl-[acp] + H2O (R04568, EC 4.2.1.59). Catalysed by 3-hydroxyacyl-[acyl-carrier-protein] dehydratase: Trebr_0698.
Step 24: trans-Tetradec-2-enoyl-[acp] => Tetradecanoyl-[acp]. Tetradecanoyl-[acp] + NAD+ <=> trans-Tetradec-2-enoyl-[acp] + NADH + H+ (R04966, EC 1.3.1.9). Catalysed by enoyl-[acyl-carrier protein] reductase / trans-2-enoyl-CoA reductase (NAD+): Trebr_2152.
Step 25: Tetradecanoyl-[acp] + Malonyl-[acyl-carrier protein] => 3-Oxohexadecanoyl-[acp]. Tetradecanoyl-[acp] + Malonyl-[acyl-carrier protein] <=> 3-Oxohexadecanoyl-[acp] + CO2 + Acyl-carrier protein (R04968, EC 2.3.1.179). Catalysed by 3-oxoacyl-[acyl-carrier-protein] synthase II: Trebr_0697, Trebr_2153.
Step 26: 3-Oxohexadecanoyl-[acp] => (3R)-3-Hydroxypalmitoyl-[acyl-carrier protein]. (3R)-3-Hydroxypalmitoyl-[acyl-carrier protein] + NADP+ <=> 3-Oxohexadecanoyl-[acp] + NADPH + H+ (R04543, EC 1.1.1.100). Catalysed by 3-oxoacyl-[acyl-carrier protein] reductase: Trebr_0696, Trebr_1562.
Step 27: (3R)-3-Hydroxypalmitoyl-[acyl-carrier protein] => trans-Hexadec-2-enoyl-[acp]. (3R)-3-Hydroxypalmitoyl-[acyl-carrier protein] <=> trans-Hexadec-2-enoyl-[acp] + H2O (R04544, EC 4.2.1.59). Catalysed by 3-hydroxyacyl-[acyl-carrier-protein] dehydratase: Trebr_0698.
Step 28: trans-Hexadec-2-enoyl-[acp] => Hexadecanoyl-[acp]. Hexadecanoyl-[acp] + NAD+ <=> trans-Hexadec-2-enoyl-[acp] + NADH + H+ (R04969, EC 1.3.1.9). Catalysed by enoyl-[acyl-carrier protein] reductase / trans-2-enoyl-CoA reductase (NAD+): Trebr_2152.

## Fatty acid biosynthesis, initiation (module M00082, partly present)
Step 1: Acetyl-CoA => Malonyl-CoA. Reaction R00742.
Step 2: Malonyl-CoA => Malonyl-[acyl-carrier protein]. Malonyl-CoA + Acyl-carrier protein <=> CoA + Malonyl-[acyl-carrier protein] (R01626, EC 2.3.1.39). Catalysed by [acyl-carrier-protein] S-malonyltransferase: Trebr_0695.
Step 3: From the substrate of step 1: Acetyl-CoA => Acetyl-[acyl-carrier protein]. Reaction R01624.
Step 4: Acetyl-[acyl-carrier protein] + Malonyl-[acyl-carrier protein] => Acetoacetyl-[acp]. Reaction R04355 (Trebr_0697, Trebr_2153), as in step 1 of module M00083.
* Alternative to steps 3-4: Acetyl-CoA + Malonyl-[acyl-carrier protein] => Acetoacetyl-[acp]. Acetyl-CoA + Malonyl-[acyl-carrier protein] <=> Acetoacetyl-[acp] + CoA + CO2 (R10707, EC 2.3.1.180). Catalysed by 3-oxoacyl-[acyl-carrier-protein] synthase III: Trebr_0694.

## Further reactions
* Hexadecanoic acid => Palmitoyl-CoA. ATP + Hexadecanoic acid + CoA <=> AMP + Palmitoyl-CoA + Diphosphate (R01280, EC 6.2.1.3). Catalysed by long-chain-fatty-acid---CoA ligase: Trebr_0327, Trebr_0972, Trebr_1883, Trebr_2326.
* Hexadecanoyl-[acp] => 3-Oxostearoyl-[acp]. Hexadecanoyl-[acp] + Malonyl-[acyl-carrier protein] <=> 3-Oxostearoyl-[acp] + Acyl-carrier protein + CO2 (R07762, EC 2.3.1.179). Catalysed by 3-oxoacyl-[acyl-carrier-protein] synthase II: Trebr_0697, Trebr_2153.
* 3-Oxostearoyl-[acp] => (3R)-3-Hydroxyoctadecanoyl-[acyl-carrier protein]. 3-Oxostearoyl-[acp] + NADPH + H+ <=> (3R)-3-Hydroxyoctadecanoyl-[acyl-carrier protein] + NADP+ (R07763, EC 1.1.1.100). Catalysed by 3-oxoacyl-[acyl-carrier protein] reductase: Trebr_0696, Trebr_1562.
* (3R)-3-Hydroxyoctadecanoyl-[acyl-carrier protein] => (2E)-Octadecenoyl-[acp]. (3R)-3-Hydroxyoctadecanoyl-[acyl-carrier protein] <=> (2E)-Octadecenoyl-[acp] + H2O (R07764, EC 2.3.1.-, 4.2.1.-). Catalysed by 3-hydroxyacyl-[acyl-carrier-protein] dehydratase: Trebr_0698.

## Modules complete in this genome
* beta-Oxidation, acyl-CoA synthesis (M00086)
* Fatty acid biosynthesis, elongation (M00083)
